One subsystem of ecModel_batch (SysBioChalmers/EnzymeConstrained_humanModels), a genome-scale metabolic model of Homo sapiens: 1094 reactions and 11 genes (part 4 of 7).

reaction | equation | compartment | EC | gene rule | PMID
(reversible) (No2) | 0.0095785 prot_Q96GR2 [extracellular] + pmet_HMR_2970_REV [endoplasmic reticulum] => (8Z,11Z)-eicosadienoyl-CoA [endoplasmic reticulum] + AMP [endoplasmic reticulum] + PPi [endoplasmic reticulum] | several | - | ACSBG1 | -
(reversible) (No3) | 0.0095785 prot_O95573 [extracellular] + pmet_HMR_2970_REV [endoplasmic reticulum] => (8Z,11Z)-eicosadienoyl-CoA [endoplasmic reticulum] + AMP [endoplasmic reticulum] + PPi [endoplasmic reticulum] | several | - | ACSL3 | -
(reversible) (No4) | 0.0095785 prot_Q5FVE4 [extracellular] + pmet_HMR_2970_REV [endoplasmic reticulum] => (8Z,11Z)-eicosadienoyl-CoA [endoplasmic reticulum] + AMP [endoplasmic reticulum] + PPi [endoplasmic reticulum] | several | - | ACSBG2 | -
(reversible) (No5) | 0.0095785 prot_O14975 [extracellular] + pmet_HMR_2970_REV [endoplasmic reticulum] => (8Z,11Z)-eicosadienoyl-CoA [endoplasmic reticulum] + AMP [endoplasmic reticulum] + PPi [endoplasmic reticulum] | several | - | SLC27A2 | -
(reversible) (No6) | 0.0095785 prot_P33121 [extracellular] + pmet_HMR_2970_REV [endoplasmic reticulum] => (8Z,11Z)-eicosadienoyl-CoA [endoplasmic reticulum] + AMP [endoplasmic reticulum] + PPi [endoplasmic reticulum] | several | - | ACSL1 | -
(reversible) (No7) | 0.0095785 prot_Q9UKU0 [extracellular] + pmet_HMR_2970_REV [endoplasmic reticulum] => (8Z,11Z)-eicosadienoyl-CoA [endoplasmic reticulum] + AMP [endoplasmic reticulum] + PPi [endoplasmic reticulum] | several | - | ACSL6 | -
(reversible) (No8) | 0.0095785 prot_Q9ULC5 [extracellular] + pmet_HMR_2970_REV [endoplasmic reticulum] => (8Z,11Z)-eicosadienoyl-CoA [endoplasmic reticulum] + AMP [endoplasmic reticulum] + PPi [endoplasmic reticulum] | several | - | ACSL5 | -
(reversible) (No9) | 0.0095785 prot_A0A087WXM9 [extracellular] + pmet_HMR_2970_REV [endoplasmic reticulum] => (8Z,11Z)-eicosadienoyl-CoA [endoplasmic reticulum] + AMP [endoplasmic reticulum] + PPi [endoplasmic reticulum] | several | - | MEIKIN | -
(No2) | 0.00023148 prot_Q96GR2 [extracellular] + pmet_HMR_2970 [endoplasmic reticulum] => 8,11-eicosadienoic acid [endoplasmic reticulum] + ATP [endoplasmic reticulum] + CoA [endoplasmic reticulum] | several | - | ACSBG1 | -
(No3) | 0.00023148 prot_O95573 [extracellular] + pmet_HMR_2970 [endoplasmic reticulum] => 8,11-eicosadienoic acid [endoplasmic reticulum] + ATP [endoplasmic reticulum] + CoA [endoplasmic reticulum] | several | - | ACSL3 | -
(No4) | 0.00023148 prot_Q5FVE4 [extracellular] + pmet_HMR_2970 [endoplasmic reticulum] => 8,11-eicosadienoic acid [endoplasmic reticulum] + ATP [endoplasmic reticulum] + CoA [endoplasmic reticulum] | several | - | ACSBG2 | -
(No5) | 0.00023148 prot_O14975 [extracellular] + pmet_HMR_2970 [endoplasmic reticulum] => 8,11-eicosadienoic acid [endoplasmic reticulum] + ATP [endoplasmic reticulum] + CoA [endoplasmic reticulum] | several | - | SLC27A2 | -
(No6) | 0.00023148 prot_P33121 [extracellular] + pmet_HMR_2970 [endoplasmic reticulum] => 8,11-eicosadienoic acid [endoplasmic reticulum] + ATP [endoplasmic reticulum] + CoA [endoplasmic reticulum] | several | - | ACSL1 | -
(No7) | 0.00023148 prot_Q9UKU0 [extracellular] + pmet_HMR_2970 [endoplasmic reticulum] => 8,11-eicosadienoic acid [endoplasmic reticulum] + ATP [endoplasmic reticulum] + CoA [endoplasmic reticulum] | several | - | ACSL6 | -
(No8) | 0.00023148 prot_Q9ULC5 [extracellular] + pmet_HMR_2970 [endoplasmic reticulum] => 8,11-eicosadienoic acid [endoplasmic reticulum] + ATP [endoplasmic reticulum] + CoA [endoplasmic reticulum] | several | - | ACSL5 | -
(No9) | 0.00023148 prot_A0A087WXM9 [extracellular] + pmet_HMR_2970 [endoplasmic reticulum] => 8,11-eicosadienoic acid [endoplasmic reticulum] + ATP [endoplasmic reticulum] + CoA [endoplasmic reticulum] | several | - | MEIKIN | -
(arm) | (5Z,8Z,11Z)-eicosatrienoyl-CoA + AMP + PPi => pmet_HMR_2971 | endoplasmic reticulum | - | ACSL4 or ACSBG1 or ACSL3 or ACSBG2 or SLC27A2 or ACSL1 or ACSL6 or ACSL5 or MEIKIN | -
(No1) | 0.00023148 prot_O60488 [extracellular] + pmet_HMR_2971 [endoplasmic reticulum] => ATP [endoplasmic reticulum] + CoA [endoplasmic reticulum] + mead acid [endoplasmic reticulum] | several | - | ACSL4 | -
(reversible) (arm) | ATP + CoA + mead acid => pmet_HMR_2971_REV | endoplasmic reticulum | - | ACSL4 or ACSBG1 or ACSL3 or ACSBG2 or SLC27A2 or ACSL1 or ACSL6 or ACSL5 or MEIKIN | -
(reversible) (No1) | 0.0095785 prot_O60488 [extracellular] + pmet_HMR_2971_REV [endoplasmic reticulum] => (5Z,8Z,11Z)-eicosatrienoyl-CoA [endoplasmic reticulum] + AMP [endoplasmic reticulum] + PPi [endoplasmic reticulum] | several | - | ACSL4 | -
(reversible) (No2) | 0.0095785 prot_Q96GR2 [extracellular] + pmet_HMR_2971_REV [endoplasmic reticulum] => (5Z,8Z,11Z)-eicosatrienoyl-CoA [endoplasmic reticulum] + AMP [endoplasmic reticulum] + PPi [endoplasmic reticulum] | several | - | ACSBG1 | -
(reversible) (No3) | 0.0095785 prot_O95573 [extracellular] + pmet_HMR_2971_REV [endoplasmic reticulum] => (5Z,8Z,11Z)-eicosatrienoyl-CoA [endoplasmic reticulum] + AMP [endoplasmic reticulum] + PPi [endoplasmic reticulum] | several | - | ACSL3 | -
(reversible) (No4) | 0.0095785 prot_Q5FVE4 [extracellular] + pmet_HMR_2971_REV [endoplasmic reticulum] => (5Z,8Z,11Z)-eicosatrienoyl-CoA [endoplasmic reticulum] + AMP [endoplasmic reticulum] + PPi [endoplasmic reticulum] | several | - | ACSBG2 | -
(reversible) (No5) | 0.0095785 prot_O14975 [extracellular] + pmet_HMR_2971_REV [endoplasmic reticulum] => (5Z,8Z,11Z)-eicosatrienoyl-CoA [endoplasmic reticulum] + AMP [endoplasmic reticulum] + PPi [endoplasmic reticulum] | several | - | SLC27A2 | -
(reversible) (No6) | 0.0095785 prot_P33121 [extracellular] + pmet_HMR_2971_REV [endoplasmic reticulum] => (5Z,8Z,11Z)-eicosatrienoyl-CoA [endoplasmic reticulum] + AMP [endoplasmic reticulum] + PPi [endoplasmic reticulum] | several | - | ACSL1 | -
(reversible) (No7) | 0.0095785 prot_Q9UKU0 [extracellular] + pmet_HMR_2971_REV [endoplasmic reticulum] => (5Z,8Z,11Z)-eicosatrienoyl-CoA [endoplasmic reticulum] + AMP [endoplasmic reticulum] + PPi [endoplasmic reticulum] | several | - | ACSL6 | -
(reversible) (No8) | 0.0095785 prot_Q9ULC5 [extracellular] + pmet_HMR_2971_REV [endoplasmic reticulum] => (5Z,8Z,11Z)-eicosatrienoyl-CoA [endoplasmic reticulum] + AMP [endoplasmic reticulum] + PPi [endoplasmic reticulum] | several | - | ACSL5 | -
(reversible) (No9) | 0.0095785 prot_A0A087WXM9 [extracellular] + pmet_HMR_2971_REV [endoplasmic reticulum] => (5Z,8Z,11Z)-eicosatrienoyl-CoA [endoplasmic reticulum] + AMP [endoplasmic reticulum] + PPi [endoplasmic reticulum] | several | - | MEIKIN | -
(No2) | 0.00023148 prot_Q96GR2 [extracellular] + pmet_HMR_2971 [endoplasmic reticulum] => ATP [endoplasmic reticulum] + CoA [endoplasmic reticulum] + mead acid [endoplasmic reticulum] | several | - | ACSBG1 | -
(No3) | 0.00023148 prot_O95573 [extracellular] + pmet_HMR_2971 [endoplasmic reticulum] => ATP [endoplasmic reticulum] + CoA [endoplasmic reticulum] + mead acid [endoplasmic reticulum] | several | - | ACSL3 | -
(No4) | 0.00023148 prot_Q5FVE4 [extracellular] + pmet_HMR_2971 [endoplasmic reticulum] => ATP [endoplasmic reticulum] + CoA [endoplasmic reticulum] + mead acid [endoplasmic reticulum] | several | - | ACSBG2 | -
(No5) | 0.00023148 prot_O14975 [extracellular] + pmet_HMR_2971 [endoplasmic reticulum] => ATP [endoplasmic reticulum] + CoA [endoplasmic reticulum] + mead acid [endoplasmic reticulum] | several | - | SLC27A2 | -
(No6) | 0.00023148 prot_P33121 [extracellular] + pmet_HMR_2971 [endoplasmic reticulum] => ATP [endoplasmic reticulum] + CoA [endoplasmic reticulum] + mead acid [endoplasmic reticulum] | several | - | ACSL1 | -
(No7) | 0.00023148 prot_Q9UKU0 [extracellular] + pmet_HMR_2971 [endoplasmic reticulum] => ATP [endoplasmic reticulum] + CoA [endoplasmic reticulum] + mead acid [endoplasmic reticulum] | several | - | ACSL6 | -
(No8) | 0.00023148 prot_Q9ULC5 [extracellular] + pmet_HMR_2971 [endoplasmic reticulum] => ATP [endoplasmic reticulum] + CoA [endoplasmic reticulum] + mead acid [endoplasmic reticulum] | several | - | ACSL5 | -
(No9) | 0.00023148 prot_A0A087WXM9 [extracellular] + pmet_HMR_2971 [endoplasmic reticulum] => ATP [endoplasmic reticulum] + CoA [endoplasmic reticulum] + mead acid [endoplasmic reticulum] | several | - | MEIKIN | -
(arm) | AMP + heneicosanoyl-CoA + PPi => pmet_HMR_2972 | endoplasmic reticulum | - | ACSL4 or ACSBG1 or ACSL3 or ACSBG2 or SLC27A2 or ACSL1 or ACSL6 or ACSL5 or MEIKIN | -
(No1) | 0.00023148 prot_O60488 [extracellular] + pmet_HMR_2972 [endoplasmic reticulum] => ATP [endoplasmic reticulum] + CoA [endoplasmic reticulum] + henicosanoic acid [endoplasmic reticulum] | several | - | ACSL4 | -
(reversible) (arm) | ATP + CoA + henicosanoic acid => pmet_HMR_2972_REV | endoplasmic reticulum | - | ACSL4 or ACSBG1 or ACSL3 or ACSBG2 or SLC27A2 or ACSL1 or ACSL6 or ACSL5 or MEIKIN | -
(reversible) (No1) | 0.0095785 prot_O60488 [extracellular] + pmet_HMR_2972_REV [endoplasmic reticulum] => AMP [endoplasmic reticulum] + heneicosanoyl-CoA [endoplasmic reticulum] + PPi [endoplasmic reticulum] | several | - | ACSL4 | -
(reversible) (No2) | 0.0095785 prot_Q96GR2 [extracellular] + pmet_HMR_2972_REV [endoplasmic reticulum] => AMP [endoplasmic reticulum] + heneicosanoyl-CoA [endoplasmic reticulum] + PPi [endoplasmic reticulum] | several | - | ACSBG1 | -
(reversible) (No3) | 0.0095785 prot_O95573 [extracellular] + pmet_HMR_2972_REV [endoplasmic reticulum] => AMP [endoplasmic reticulum] + heneicosanoyl-CoA [endoplasmic reticulum] + PPi [endoplasmic reticulum] | several | - | ACSL3 | -
(reversible) (No4) | 0.0095785 prot_Q5FVE4 [extracellular] + pmet_HMR_2972_REV [endoplasmic reticulum] => AMP [endoplasmic reticulum] + heneicosanoyl-CoA [endoplasmic reticulum] + PPi [endoplasmic reticulum] | several | - | ACSBG2 | -
(reversible) (No5) | 0.0095785 prot_O14975 [extracellular] + pmet_HMR_2972_REV [endoplasmic reticulum] => AMP [endoplasmic reticulum] + heneicosanoyl-CoA [endoplasmic reticulum] + PPi [endoplasmic reticulum] | several | - | SLC27A2 | -
(reversible) (No6) | 0.0095785 prot_P33121 [extracellular] + pmet_HMR_2972_REV [endoplasmic reticulum] => AMP [endoplasmic reticulum] + heneicosanoyl-CoA [endoplasmic reticulum] + PPi [endoplasmic reticulum] | several | - | ACSL1 | -
(reversible) (No7) | 0.0095785 prot_Q9UKU0 [extracellular] + pmet_HMR_2972_REV [endoplasmic reticulum] => AMP [endoplasmic reticulum] + heneicosanoyl-CoA [endoplasmic reticulum] + PPi [endoplasmic reticulum] | several | - | ACSL6 | -
(reversible) (No8) | 0.0095785 prot_Q9ULC5 [extracellular] + pmet_HMR_2972_REV [endoplasmic reticulum] => AMP [endoplasmic reticulum] + heneicosanoyl-CoA [endoplasmic reticulum] + PPi [endoplasmic reticulum] | several | - | ACSL5 | -
(reversible) (No9) | 0.0095785 prot_A0A087WXM9 [extracellular] + pmet_HMR_2972_REV [endoplasmic reticulum] => AMP [endoplasmic reticulum] + heneicosanoyl-CoA [endoplasmic reticulum] + PPi [endoplasmic reticulum] | several | - | MEIKIN | -
(No2) | 0.00023148 prot_Q96GR2 [extracellular] + pmet_HMR_2972 [endoplasmic reticulum] => ATP [endoplasmic reticulum] + CoA [endoplasmic reticulum] + henicosanoic acid [endoplasmic reticulum] | several | - | ACSBG1 | -
(No3) | 0.00023148 prot_O95573 [extracellular] + pmet_HMR_2972 [endoplasmic reticulum] => ATP [endoplasmic reticulum] + CoA [endoplasmic reticulum] + henicosanoic acid [endoplasmic reticulum] | several | - | ACSL3 | -
(No4) | 0.00023148 prot_Q5FVE4 [extracellular] + pmet_HMR_2972 [endoplasmic reticulum] => ATP [endoplasmic reticulum] + CoA [endoplasmic reticulum] + henicosanoic acid [endoplasmic reticulum] | several | - | ACSBG2 | -
(No5) | 0.00023148 prot_O14975 [extracellular] + pmet_HMR_2972 [endoplasmic reticulum] => ATP [endoplasmic reticulum] + CoA [endoplasmic reticulum] + henicosanoic acid [endoplasmic reticulum] | several | - | SLC27A2 | -
(No6) | 0.00023148 prot_P33121 [extracellular] + pmet_HMR_2972 [endoplasmic reticulum] => ATP [endoplasmic reticulum] + CoA [endoplasmic reticulum] + henicosanoic acid [endoplasmic reticulum] | several | - | ACSL1 | -
(No7) | 0.00023148 prot_Q9UKU0 [extracellular] + pmet_HMR_2972 [endoplasmic reticulum] => ATP [endoplasmic reticulum] + CoA [endoplasmic reticulum] + henicosanoic acid [endoplasmic reticulum] | several | - | ACSL6 | -
(No8) | 0.00023148 prot_Q9ULC5 [extracellular] + pmet_HMR_2972 [endoplasmic reticulum] => ATP [endoplasmic reticulum] + CoA [endoplasmic reticulum] + henicosanoic acid [endoplasmic reticulum] | several | - | ACSL5 | -
(No9) | 0.00023148 prot_A0A087WXM9 [extracellular] + pmet_HMR_2972 [endoplasmic reticulum] => ATP [endoplasmic reticulum] + CoA [endoplasmic reticulum] + henicosanoic acid [endoplasmic reticulum] | several | - | MEIKIN | -
(arm) | AMP + docosanoyl-CoA + PPi => pmet_HMR_2973 | endoplasmic reticulum | - | ACSL4 or ACSBG1 or ACSL3 or ACSBG2 or SLC27A2 or ACSL1 or ACSL6 or ACSL5 or MEIKIN | -
(No1) | 0.00023148 prot_O60488 [extracellular] + pmet_HMR_2973 [endoplasmic reticulum] => ATP [endoplasmic reticulum] + behenic acid [endoplasmic reticulum] + CoA [endoplasmic reticulum] | several | - | ACSL4 | -
(reversible) (arm) | ATP + behenic acid + CoA => pmet_HMR_2973_REV | endoplasmic reticulum | - | ACSL4 or ACSBG1 or ACSL3 or ACSBG2 or SLC27A2 or ACSL1 or ACSL6 or ACSL5 or MEIKIN | -
(reversible) (No1) | 0.0095785 prot_O60488 [extracellular] + pmet_HMR_2973_REV [endoplasmic reticulum] => AMP [endoplasmic reticulum] + docosanoyl-CoA [endoplasmic reticulum] + PPi [endoplasmic reticulum] | several | - | ACSL4 | -
(reversible) (No2) | 0.0095785 prot_Q96GR2 [extracellular] + pmet_HMR_2973_REV [endoplasmic reticulum] => AMP [endoplasmic reticulum] + docosanoyl-CoA [endoplasmic reticulum] + PPi [endoplasmic reticulum] | several | - | ACSBG1 | -
(reversible) (No3) | 0.0095785 prot_O95573 [extracellular] + pmet_HMR_2973_REV [endoplasmic reticulum] => AMP [endoplasmic reticulum] + docosanoyl-CoA [endoplasmic reticulum] + PPi [endoplasmic reticulum] | several | - | ACSL3 | -
(reversible) (No4) | 0.0095785 prot_Q5FVE4 [extracellular] + pmet_HMR_2973_REV [endoplasmic reticulum] => AMP [endoplasmic reticulum] + docosanoyl-CoA [endoplasmic reticulum] + PPi [endoplasmic reticulum] | several | - | ACSBG2 | -
(reversible) (No5) | 0.0095785 prot_O14975 [extracellular] + pmet_HMR_2973_REV [endoplasmic reticulum] => AMP [endoplasmic reticulum] + docosanoyl-CoA [endoplasmic reticulum] + PPi [endoplasmic reticulum] | several | - | SLC27A2 | -
(reversible) (No6) | 0.0095785 prot_P33121 [extracellular] + pmet_HMR_2973_REV [endoplasmic reticulum] => AMP [endoplasmic reticulum] + docosanoyl-CoA [endoplasmic reticulum] + PPi [endoplasmic reticulum] | several | - | ACSL1 | -
(reversible) (No7) | 0.0095785 prot_Q9UKU0 [extracellular] + pmet_HMR_2973_REV [endoplasmic reticulum] => AMP [endoplasmic reticulum] + docosanoyl-CoA [endoplasmic reticulum] + PPi [endoplasmic reticulum] | several | - | ACSL6 | -
(reversible) (No8) | 0.0095785 prot_Q9ULC5 [extracellular] + pmet_HMR_2973_REV [endoplasmic reticulum] => AMP [endoplasmic reticulum] + docosanoyl-CoA [endoplasmic reticulum] + PPi [endoplasmic reticulum] | several | - | ACSL5 | -
(reversible) (No9) | 0.0095785 prot_A0A087WXM9 [extracellular] + pmet_HMR_2973_REV [endoplasmic reticulum] => AMP [endoplasmic reticulum] + docosanoyl-CoA [endoplasmic reticulum] + PPi [endoplasmic reticulum] | several | - | MEIKIN | -
(No2) | 0.00023148 prot_Q96GR2 [extracellular] + pmet_HMR_2973 [endoplasmic reticulum] => ATP [endoplasmic reticulum] + behenic acid [endoplasmic reticulum] + CoA [endoplasmic reticulum] | several | - | ACSBG1 | -
(No3) | 0.00023148 prot_O95573 [extracellular] + pmet_HMR_2973 [endoplasmic reticulum] => ATP [endoplasmic reticulum] + behenic acid [endoplasmic reticulum] + CoA [endoplasmic reticulum] | several | - | ACSL3 | -
(No4) | 0.00023148 prot_Q5FVE4 [extracellular] + pmet_HMR_2973 [endoplasmic reticulum] => ATP [endoplasmic reticulum] + behenic acid [endoplasmic reticulum] + CoA [endoplasmic reticulum] | several | - | ACSBG2 | -
(No5) | 0.00023148 prot_O14975 [extracellular] + pmet_HMR_2973 [endoplasmic reticulum] => ATP [endoplasmic reticulum] + behenic acid [endoplasmic reticulum] + CoA [endoplasmic reticulum] | several | - | SLC27A2 | -
(No6) | 0.00023148 prot_P33121 [extracellular] + pmet_HMR_2973 [endoplasmic reticulum] => ATP [endoplasmic reticulum] + behenic acid [endoplasmic reticulum] + CoA [endoplasmic reticulum] | several | - | ACSL1 | -
(No7) | 0.00023148 prot_Q9UKU0 [extracellular] + pmet_HMR_2973 [endoplasmic reticulum] => ATP [endoplasmic reticulum] + behenic acid [endoplasmic reticulum] + CoA [endoplasmic reticulum] | several | - | ACSL6 | -
(No8) | 0.00023148 prot_Q9ULC5 [extracellular] + pmet_HMR_2973 [endoplasmic reticulum] => ATP [endoplasmic reticulum] + behenic acid [endoplasmic reticulum] + CoA [endoplasmic reticulum] | several | - | ACSL5 | -
(No9) | 0.00023148 prot_A0A087WXM9 [extracellular] + pmet_HMR_2973 [endoplasmic reticulum] => ATP [endoplasmic reticulum] + behenic acid [endoplasmic reticulum] + CoA [endoplasmic reticulum] | several | - | MEIKIN | -
(arm) | (13Z)-docosenoyl-CoA + AMP + PPi => pmet_HMR_2974 | endoplasmic reticulum | - | ACSL4 or ACSBG1 or ACSL3 or ACSBG2 or SLC27A2 or ACSL1 or ACSL6 or ACSL5 or MEIKIN | -
(No1) | 0.00023148 prot_O60488 [extracellular] + pmet_HMR_2974 [endoplasmic reticulum] => ATP [endoplasmic reticulum] + cis-erucic acid [endoplasmic reticulum] + CoA [endoplasmic reticulum] | several | - | ACSL4 | -
(reversible) (arm) | ATP + cis-erucic acid + CoA => pmet_HMR_2974_REV | endoplasmic reticulum | - | ACSL4 or ACSBG1 or ACSL3 or ACSBG2 or SLC27A2 or ACSL1 or ACSL6 or ACSL5 or MEIKIN | -
(reversible) (No1) | 0.0095785 prot_O60488 [extracellular] + pmet_HMR_2974_REV [endoplasmic reticulum] => (13Z)-docosenoyl-CoA [endoplasmic reticulum] + AMP [endoplasmic reticulum] + PPi [endoplasmic reticulum] | several | - | ACSL4 | -
(reversible) (No2) | 0.0095785 prot_Q96GR2 [extracellular] + pmet_HMR_2974_REV [endoplasmic reticulum] => (13Z)-docosenoyl-CoA [endoplasmic reticulum] + AMP [endoplasmic reticulum] + PPi [endoplasmic reticulum] | several | - | ACSBG1 | -
(reversible) (No3) | 0.0095785 prot_O95573 [extracellular] + pmet_HMR_2974_REV [endoplasmic reticulum] => (13Z)-docosenoyl-CoA [endoplasmic reticulum] + AMP [endoplasmic reticulum] + PPi [endoplasmic reticulum] | several | - | ACSL3 | -
(reversible) (No4) | 0.0095785 prot_Q5FVE4 [extracellular] + pmet_HMR_2974_REV [endoplasmic reticulum] => (13Z)-docosenoyl-CoA [endoplasmic reticulum] + AMP [endoplasmic reticulum] + PPi [endoplasmic reticulum] | several | - | ACSBG2 | -
(reversible) (No5) | 0.0095785 prot_O14975 [extracellular] + pmet_HMR_2974_REV [endoplasmic reticulum] => (13Z)-docosenoyl-CoA [endoplasmic reticulum] + AMP [endoplasmic reticulum] + PPi [endoplasmic reticulum] | several | - | SLC27A2 | -
(reversible) (No6) | 0.0095785 prot_P33121 [extracellular] + pmet_HMR_2974_REV [endoplasmic reticulum] => (13Z)-docosenoyl-CoA [endoplasmic reticulum] + AMP [endoplasmic reticulum] + PPi [endoplasmic reticulum] | several | - | ACSL1 | -
(reversible) (No7) | 0.0095785 prot_Q9UKU0 [extracellular] + pmet_HMR_2974_REV [endoplasmic reticulum] => (13Z)-docosenoyl-CoA [endoplasmic reticulum] + AMP [endoplasmic reticulum] + PPi [endoplasmic reticulum] | several | - | ACSL6 | -
(reversible) (No8) | 0.0095785 prot_Q9ULC5 [extracellular] + pmet_HMR_2974_REV [endoplasmic reticulum] => (13Z)-docosenoyl-CoA [endoplasmic reticulum] + AMP [endoplasmic reticulum] + PPi [endoplasmic reticulum] | several | - | ACSL5 | -
(reversible) (No9) | 0.0095785 prot_A0A087WXM9 [extracellular] + pmet_HMR_2974_REV [endoplasmic reticulum] => (13Z)-docosenoyl-CoA [endoplasmic reticulum] + AMP [endoplasmic reticulum] + PPi [endoplasmic reticulum] | several | - | MEIKIN | -
(No2) | 0.00023148 prot_Q96GR2 [extracellular] + pmet_HMR_2974 [endoplasmic reticulum] => ATP [endoplasmic reticulum] + cis-erucic acid [endoplasmic reticulum] + CoA [endoplasmic reticulum] | several | - | ACSBG1 | -
(No3) | 0.00023148 prot_O95573 [extracellular] + pmet_HMR_2974 [endoplasmic reticulum] => ATP [endoplasmic reticulum] + cis-erucic acid [endoplasmic reticulum] + CoA [endoplasmic reticulum] | several | - | ACSL3 | -
(No4) | 0.00023148 prot_Q5FVE4 [extracellular] + pmet_HMR_2974 [endoplasmic reticulum] => ATP [endoplasmic reticulum] + cis-erucic acid [endoplasmic reticulum] + CoA [endoplasmic reticulum] | several | - | ACSBG2 | -
(No5) | 0.00023148 prot_O14975 [extracellular] + pmet_HMR_2974 [endoplasmic reticulum] => ATP [endoplasmic reticulum] + cis-erucic acid [endoplasmic reticulum] + CoA [endoplasmic reticulum] | several | - | SLC27A2 | -
(No6) | 0.00023148 prot_P33121 [extracellular] + pmet_HMR_2974 [endoplasmic reticulum] => ATP [endoplasmic reticulum] + cis-erucic acid [endoplasmic reticulum] + CoA [endoplasmic reticulum] | several | - | ACSL1 | -
(No7) | 0.00023148 prot_Q9UKU0 [extracellular] + pmet_HMR_2974 [endoplasmic reticulum] => ATP [endoplasmic reticulum] + cis-erucic acid [endoplasmic reticulum] + CoA [endoplasmic reticulum] | several | - | ACSL6 | -
(No8) | 0.00023148 prot_Q9ULC5 [extracellular] + pmet_HMR_2974 [endoplasmic reticulum] => ATP [endoplasmic reticulum] + cis-erucic acid [endoplasmic reticulum] + CoA [endoplasmic reticulum] | several | - | ACSL5 | -
(No9) | 0.00023148 prot_A0A087WXM9 [extracellular] + pmet_HMR_2974 [endoplasmic reticulum] => ATP [endoplasmic reticulum] + cis-erucic acid [endoplasmic reticulum] + CoA [endoplasmic reticulum] | several | - | MEIKIN | -
(arm) | (11Z)-docosenoyl-CoA + AMP + PPi => pmet_HMR_2975 | endoplasmic reticulum | - | ACSL4 or ACSBG1 or ACSL3 or ACSBG2 or SLC27A2 or ACSL1 or ACSL6 or ACSL5 or MEIKIN | -
(No1) | 0.00023148 prot_O60488 [extracellular] + pmet_HMR_2975 [endoplasmic reticulum] => ATP [endoplasmic reticulum] + cis-cetoleic acid [endoplasmic reticulum] + CoA [endoplasmic reticulum] | several | - | ACSL4 | -
(reversible) (arm) | ATP + cis-cetoleic acid + CoA => pmet_HMR_2975_REV | endoplasmic reticulum | - | ACSL4 or ACSBG1 or ACSL3 or ACSBG2 or SLC27A2 or ACSL1 or ACSL6 or ACSL5 or MEIKIN | -
(reversible) (No1) | 0.0095785 prot_O60488 [extracellular] + pmet_HMR_2975_REV [endoplasmic reticulum] => (11Z)-docosenoyl-CoA [endoplasmic reticulum] + AMP [endoplasmic reticulum] + PPi [endoplasmic reticulum] | several | - | ACSL4 | -
(reversible) (No2) | 0.0095785 prot_Q96GR2 [extracellular] + pmet_HMR_2975_REV [endoplasmic reticulum] => (11Z)-docosenoyl-CoA [endoplasmic reticulum] + AMP [endoplasmic reticulum] + PPi [endoplasmic reticulum] | several | - | ACSBG1 | -
(reversible) (No3) | 0.0095785 prot_O95573 [extracellular] + pmet_HMR_2975_REV [endoplasmic reticulum] => (11Z)-docosenoyl-CoA [endoplasmic reticulum] + AMP [endoplasmic reticulum] + PPi [endoplasmic reticulum] | several | - | ACSL3 | -
(reversible) (No4) | 0.0095785 prot_Q5FVE4 [extracellular] + pmet_HMR_2975_REV [endoplasmic reticulum] => (11Z)-docosenoyl-CoA [endoplasmic reticulum] + AMP [endoplasmic reticulum] + PPi [endoplasmic reticulum] | several | - | ACSBG2 | -
(reversible) (No5) | 0.0095785 prot_O14975 [extracellular] + pmet_HMR_2975_REV [endoplasmic reticulum] => (11Z)-docosenoyl-CoA [endoplasmic reticulum] + AMP [endoplasmic reticulum] + PPi [endoplasmic reticulum] | several | - | SLC27A2 | -
(reversible) (No6) | 0.0095785 prot_P33121 [extracellular] + pmet_HMR_2975_REV [endoplasmic reticulum] => (11Z)-docosenoyl-CoA [endoplasmic reticulum] + AMP [endoplasmic reticulum] + PPi [endoplasmic reticulum] | several | - | ACSL1 | -
(reversible) (No7) | 0.0095785 prot_Q9UKU0 [extracellular] + pmet_HMR_2975_REV [endoplasmic reticulum] => (11Z)-docosenoyl-CoA [endoplasmic reticulum] + AMP [endoplasmic reticulum] + PPi [endoplasmic reticulum] | several | - | ACSL6 | -
(reversible) (No8) | 0.0095785 prot_Q9ULC5 [extracellular] + pmet_HMR_2975_REV [endoplasmic reticulum] => (11Z)-docosenoyl-CoA [endoplasmic reticulum] + AMP [endoplasmic reticulum] + PPi [endoplasmic reticulum] | several | - | ACSL5 | -
(reversible) (No9) | 0.0095785 prot_A0A087WXM9 [extracellular] + pmet_HMR_2975_REV [endoplasmic reticulum] => (11Z)-docosenoyl-CoA [endoplasmic reticulum] + AMP [endoplasmic reticulum] + PPi [endoplasmic reticulum] | several | - | MEIKIN | -
(No2) | 0.00023148 prot_Q96GR2 [extracellular] + pmet_HMR_2975 [endoplasmic reticulum] => ATP [endoplasmic reticulum] + cis-cetoleic acid [endoplasmic reticulum] + CoA [endoplasmic reticulum] | several | - | ACSBG1 | -
(No3) | 0.00023148 prot_O95573 [extracellular] + pmet_HMR_2975 [endoplasmic reticulum] => ATP [endoplasmic reticulum] + cis-cetoleic acid [endoplasmic reticulum] + CoA [endoplasmic reticulum] | several | - | ACSL3 | -
(No4) | 0.00023148 prot_Q5FVE4 [extracellular] + pmet_HMR_2975 [endoplasmic reticulum] => ATP [endoplasmic reticulum] + cis-cetoleic acid [endoplasmic reticulum] + CoA [endoplasmic reticulum] | several | - | ACSBG2 | -
(No5) | 0.00023148 prot_O14975 [extracellular] + pmet_HMR_2975 [endoplasmic reticulum] => ATP [endoplasmic reticulum] + cis-cetoleic acid [endoplasmic reticulum] + CoA [endoplasmic reticulum] | several | - | SLC27A2 | -
(No6) | 0.00023148 prot_P33121 [extracellular] + pmet_HMR_2975 [endoplasmic reticulum] => ATP [endoplasmic reticulum] + cis-cetoleic acid [endoplasmic reticulum] + CoA [endoplasmic reticulum] | several | - | ACSL1 | -
(No7) | 0.00023148 prot_Q9UKU0 [extracellular] + pmet_HMR_2975 [endoplasmic reticulum] => ATP [endoplasmic reticulum] + cis-cetoleic acid [endoplasmic reticulum] + CoA [endoplasmic reticulum] | several | - | ACSL6 | -
(No8) | 0.00023148 prot_Q9ULC5 [extracellular] + pmet_HMR_2975 [endoplasmic reticulum] => ATP [endoplasmic reticulum] + cis-cetoleic acid [endoplasmic reticulum] + CoA [endoplasmic reticulum] | several | - | ACSL5 | -
(No9) | 0.00023148 prot_A0A087WXM9 [extracellular] + pmet_HMR_2975 [endoplasmic reticulum] => ATP [endoplasmic reticulum] + cis-cetoleic acid [endoplasmic reticulum] + CoA [endoplasmic reticulum] | several | - | MEIKIN | -
(arm) | AMP + PPi + tricosanoyl-CoA => pmet_HMR_2976 | endoplasmic reticulum | - | ACSL4 or ACSBG1 or ACSL3 or ACSBG2 or SLC27A2 or ACSL1 or ACSL6 or ACSL5 or MEIKIN | -
(No1) | 0.00023148 prot_O60488 [extracellular] + pmet_HMR_2976 [endoplasmic reticulum] => ATP [endoplasmic reticulum] + CoA [endoplasmic reticulum] + tricosanoic acid [endoplasmic reticulum] | several | - | ACSL4 | -
(reversible) (arm) | ATP + CoA + tricosanoic acid => pmet_HMR_2976_REV | endoplasmic reticulum | - | ACSL4 or ACSBG1 or ACSL3 or ACSBG2 or SLC27A2 or ACSL1 or ACSL6 or ACSL5 or MEIKIN | -
(reversible) (No1) | 0.0095785 prot_O60488 [extracellular] + pmet_HMR_2976_REV [endoplasmic reticulum] => AMP [endoplasmic reticulum] + PPi [endoplasmic reticulum] + tricosanoyl-CoA [endoplasmic reticulum] | several | - | ACSL4 | -
(reversible) (No2) | 0.0095785 prot_Q96GR2 [extracellular] + pmet_HMR_2976_REV [endoplasmic reticulum] => AMP [endoplasmic reticulum] + PPi [endoplasmic reticulum] + tricosanoyl-CoA [endoplasmic reticulum] | several | - | ACSBG1 | -
(reversible) (No3) | 0.0095785 prot_O95573 [extracellular] + pmet_HMR_2976_REV [endoplasmic reticulum] => AMP [endoplasmic reticulum] + PPi [endoplasmic reticulum] + tricosanoyl-CoA [endoplasmic reticulum] | several | - | ACSL3 | -
(reversible) (No4) | 0.0095785 prot_Q5FVE4 [extracellular] + pmet_HMR_2976_REV [endoplasmic reticulum] => AMP [endoplasmic reticulum] + PPi [endoplasmic reticulum] + tricosanoyl-CoA [endoplasmic reticulum] | several | - | ACSBG2 | -
(reversible) (No5) | 0.0095785 prot_O14975 [extracellular] + pmet_HMR_2976_REV [endoplasmic reticulum] => AMP [endoplasmic reticulum] + PPi [endoplasmic reticulum] + tricosanoyl-CoA [endoplasmic reticulum] | several | - | SLC27A2 | -
(reversible) (No6) | 0.0095785 prot_P33121 [extracellular] + pmet_HMR_2976_REV [endoplasmic reticulum] => AMP [endoplasmic reticulum] + PPi [endoplasmic reticulum] + tricosanoyl-CoA [endoplasmic reticulum] | several | - | ACSL1 | -
(reversible) (No7) | 0.0095785 prot_Q9UKU0 [extracellular] + pmet_HMR_2976_REV [endoplasmic reticulum] => AMP [endoplasmic reticulum] + PPi [endoplasmic reticulum] + tricosanoyl-CoA [endoplasmic reticulum] | several | - | ACSL6 | -
(reversible) (No8) | 0.0095785 prot_Q9ULC5 [extracellular] + pmet_HMR_2976_REV [endoplasmic reticulum] => AMP [endoplasmic reticulum] + PPi [endoplasmic reticulum] + tricosanoyl-CoA [endoplasmic reticulum] | several | - | ACSL5 | -
(reversible) (No9) | 0.0095785 prot_A0A087WXM9 [extracellular] + pmet_HMR_2976_REV [endoplasmic reticulum] => AMP [endoplasmic reticulum] + PPi [endoplasmic reticulum] + tricosanoyl-CoA [endoplasmic reticulum] | several | - | MEIKIN | -
(No2) | 0.00023148 prot_Q96GR2 [extracellular] + pmet_HMR_2976 [endoplasmic reticulum] => ATP [endoplasmic reticulum] + CoA [endoplasmic reticulum] + tricosanoic acid [endoplasmic reticulum] | several | - | ACSBG1 | -
(No3) | 0.00023148 prot_O95573 [extracellular] + pmet_HMR_2976 [endoplasmic reticulum] => ATP [endoplasmic reticulum] + CoA [endoplasmic reticulum] + tricosanoic acid [endoplasmic reticulum] | several | - | ACSL3 | -
(No4) | 0.00023148 prot_Q5FVE4 [extracellular] + pmet_HMR_2976 [endoplasmic reticulum] => ATP [endoplasmic reticulum] + CoA [endoplasmic reticulum] + tricosanoic acid [endoplasmic reticulum] | several | - | ACSBG2 | -
(No5) | 0.00023148 prot_O14975 [extracellular] + pmet_HMR_2976 [endoplasmic reticulum] => ATP [endoplasmic reticulum] + CoA [endoplasmic reticulum] + tricosanoic acid [endoplasmic reticulum] | several | - | SLC27A2 | -
(No6) | 0.00023148 prot_P33121 [extracellular] + pmet_HMR_2976 [endoplasmic reticulum] => ATP [endoplasmic reticulum] + CoA [endoplasmic reticulum] + tricosanoic acid [endoplasmic reticulum] | several | - | ACSL1 | -
(No7) | 0.00023148 prot_Q9UKU0 [extracellular] + pmet_HMR_2976 [endoplasmic reticulum] => ATP [endoplasmic reticulum] + CoA [endoplasmic reticulum] + tricosanoic acid [endoplasmic reticulum] | several | - | ACSL6 | -
(No8) | 0.00023148 prot_Q9ULC5 [extracellular] + pmet_HMR_2976 [endoplasmic reticulum] => ATP [endoplasmic reticulum] + CoA [endoplasmic reticulum] + tricosanoic acid [endoplasmic reticulum] | several | - | ACSL5 | -
(No9) | 0.00023148 prot_A0A087WXM9 [extracellular] + pmet_HMR_2976 [endoplasmic reticulum] => ATP [endoplasmic reticulum] + CoA [endoplasmic reticulum] + tricosanoic acid [endoplasmic reticulum] | several | - | MEIKIN | -
(arm) | AMP + PPi + tetracosanoyl-CoA => pmet_HMR_2977 | endoplasmic reticulum | - | ACSL4 or ACSBG1 or ACSL3 or ACSBG2 or SLC27A2 or ACSL1 or ACSL6 or ACSL5 or MEIKIN | -
(No1) | 0.00023148 prot_O60488 [extracellular] + pmet_HMR_2977 [endoplasmic reticulum] => ATP [endoplasmic reticulum] + CoA [endoplasmic reticulum] + lignocerate [endoplasmic reticulum] | several | - | ACSL4 | -
(reversible) (arm) | ATP + CoA + lignocerate => pmet_HMR_2977_REV | endoplasmic reticulum | - | ACSL4 or ACSBG1 or ACSL3 or ACSBG2 or SLC27A2 or ACSL1 or ACSL6 or ACSL5 or MEIKIN | -
(reversible) (No1) | 0.0095785 prot_O60488 [extracellular] + pmet_HMR_2977_REV [endoplasmic reticulum] => AMP [endoplasmic reticulum] + PPi [endoplasmic reticulum] + tetracosanoyl-CoA [endoplasmic reticulum] | several | - | ACSL4 | -
(reversible) (No2) | 0.0095785 prot_Q96GR2 [extracellular] + pmet_HMR_2977_REV [endoplasmic reticulum] => AMP [endoplasmic reticulum] + PPi [endoplasmic reticulum] + tetracosanoyl-CoA [endoplasmic reticulum] | several | - | ACSBG1 | -
(reversible) (No3) | 0.0095785 prot_O95573 [extracellular] + pmet_HMR_2977_REV [endoplasmic reticulum] => AMP [endoplasmic reticulum] + PPi [endoplasmic reticulum] + tetracosanoyl-CoA [endoplasmic reticulum] | several | - | ACSL3 | -
(reversible) (No4) | 0.0095785 prot_Q5FVE4 [extracellular] + pmet_HMR_2977_REV [endoplasmic reticulum] => AMP [endoplasmic reticulum] + PPi [endoplasmic reticulum] + tetracosanoyl-CoA [endoplasmic reticulum] | several | - | ACSBG2 | -
(reversible) (No5) | 0.0095785 prot_O14975 [extracellular] + pmet_HMR_2977_REV [endoplasmic reticulum] => AMP [endoplasmic reticulum] + PPi [endoplasmic reticulum] + tetracosanoyl-CoA [endoplasmic reticulum] | several | - | SLC27A2 | -
(reversible) (No6) | 0.0095785 prot_P33121 [extracellular] + pmet_HMR_2977_REV [endoplasmic reticulum] => AMP [endoplasmic reticulum] + PPi [endoplasmic reticulum] + tetracosanoyl-CoA [endoplasmic reticulum] | several | - | ACSL1 | -
(reversible) (No7) | 0.0095785 prot_Q9UKU0 [extracellular] + pmet_HMR_2977_REV [endoplasmic reticulum] => AMP [endoplasmic reticulum] + PPi [endoplasmic reticulum] + tetracosanoyl-CoA [endoplasmic reticulum] | several | - | ACSL6 | -
(reversible) (No8) | 0.0095785 prot_Q9ULC5 [extracellular] + pmet_HMR_2977_REV [endoplasmic reticulum] => AMP [endoplasmic reticulum] + PPi [endoplasmic reticulum] + tetracosanoyl-CoA [endoplasmic reticulum] | several | - | ACSL5 | -
(reversible) (No9) | 0.0095785 prot_A0A087WXM9 [extracellular] + pmet_HMR_2977_REV [endoplasmic reticulum] => AMP [endoplasmic reticulum] + PPi [endoplasmic reticulum] + tetracosanoyl-CoA [endoplasmic reticulum] | several | - | MEIKIN | -
(No2) | 0.00023148 prot_Q96GR2 [extracellular] + pmet_HMR_2977 [endoplasmic reticulum] => ATP [endoplasmic reticulum] + CoA [endoplasmic reticulum] + lignocerate [endoplasmic reticulum] | several | - | ACSBG1 | -
(No3) | 0.00023148 prot_O95573 [extracellular] + pmet_HMR_2977 [endoplasmic reticulum] => ATP [endoplasmic reticulum] + CoA [endoplasmic reticulum] + lignocerate [endoplasmic reticulum] | several | - | ACSL3 | -
(No4) | 0.00023148 prot_Q5FVE4 [extracellular] + pmet_HMR_2977 [endoplasmic reticulum] => ATP [endoplasmic reticulum] + CoA [endoplasmic reticulum] + lignocerate [endoplasmic reticulum] | several | - | ACSBG2 | -
(No5) | 0.00023148 prot_O14975 [extracellular] + pmet_HMR_2977 [endoplasmic reticulum] => ATP [endoplasmic reticulum] + CoA [endoplasmic reticulum] + lignocerate [endoplasmic reticulum] | several | - | SLC27A2 | -
(No6) | 0.00023148 prot_P33121 [extracellular] + pmet_HMR_2977 [endoplasmic reticulum] => ATP [endoplasmic reticulum] + CoA [endoplasmic reticulum] + lignocerate [endoplasmic reticulum] | several | - | ACSL1 | -
(No7) | 0.00023148 prot_Q9UKU0 [extracellular] + pmet_HMR_2977 [endoplasmic reticulum] => ATP [endoplasmic reticulum] + CoA [endoplasmic reticulum] + lignocerate [endoplasmic reticulum] | several | - | ACSL6 | -
(No8) | 0.00023148 prot_Q9ULC5 [extracellular] + pmet_HMR_2977 [endoplasmic reticulum] => ATP [endoplasmic reticulum] + CoA [endoplasmic reticulum] + lignocerate [endoplasmic reticulum] | several | - | ACSL5 | -
(No9) | 0.00023148 prot_A0A087WXM9 [extracellular] + pmet_HMR_2977 [endoplasmic reticulum] => ATP [endoplasmic reticulum] + CoA [endoplasmic reticulum] + lignocerate [endoplasmic reticulum] | several | - | MEIKIN | -
(arm) | (15Z)-tetracosenoyl-CoA + AMP + PPi => pmet_HMR_2978 | endoplasmic reticulum | - | ACSL4 or ACSBG1 or ACSL3 or ACSBG2 or SLC27A2 or ACSL1 or ACSL6 or ACSL5 or MEIKIN | -
(No1) | 0.00023148 prot_O60488 [extracellular] + pmet_HMR_2978 [endoplasmic reticulum] => ATP [endoplasmic reticulum] + CoA [endoplasmic reticulum] + nervonic acid [endoplasmic reticulum] | several | - | ACSL4 | -
(reversible) (arm) | ATP + CoA + nervonic acid => pmet_HMR_2978_REV | endoplasmic reticulum | - | ACSL4 or ACSBG1 or ACSL3 or ACSBG2 or SLC27A2 or ACSL1 or ACSL6 or ACSL5 or MEIKIN | -

Subsystem: Fatty acid activation (endoplasmic reticular)